# Citrate cycle (TCA cycle) - Alteromonas sp. CI.11.F.A3
KEGG pathway altf00020
Organism: Alteromonas sp. CI.11.F.A3 (Prokaryotes > Bacteria > other Gammaproteobacteria > Alteromonas)
Projected from a reference pathway through KEGG orthologs, so not all of it need apply to this organism.
Only part of this genome's gene assignments is listed here.
Class: Metabolism > Carbohydrate metabolism

[Reactions]
Enzyme N6-(dihydrolipoyl)lysine <=> Enzyme N6-(lipoyl)lysine. Enzyme N6-(dihydrolipoyl)lysine + NAD+ <=> Enzyme N6-(lipoyl)lysine + NADH + H+ (R07618, EC 1.8.1.4). Catalysed by dihydrolipoyl dehydrogenase: lpdA (R1T43_05585).
Succinyl-CoA <=> Succinate. ATP + Succinate + CoA <=> ADP + Orthophosphate + Succinyl-CoA (R00405, EC 6.2.1.5). Catalysed by succinyl-CoA synthetase alpha subunit: sucD (R1T43_10275); succinyl-CoA synthetase beta subunit: sucC (R1T43_10270).
Succinate <=> Fumarate. Quinone + Succinate <=> Hydroquinone + Fumarate (R02164, EC 1.3.5.1). Catalysed by succinate dehydrogenase flavoprotein subunit: sdhA (R1T43_10250).
Pyruvate + Thiamin diphosphate => 2-(alpha-Hydroxyethyl)thiamine diphosphate. Pyruvate + Thiamin diphosphate <=> 2-(alpha-Hydroxyethyl)thiamine diphosphate + CO2 (R00014, EC 1.2.4.1). Catalysed by pyruvate dehydrogenase E1 component: aceE (R1T43_05575).
2-(alpha-Hydroxyethyl)thiamine diphosphate + Enzyme N6-(lipoyl)lysine <=> [Dihydrolipoyllysine-residue acetyltransferase] S-acetyldihydrolipoyllysine + Thiamin diphosphate (R03270, EC 1.2.4.1). Catalysed by pyruvate dehydrogenase E1 component: aceE.
